One subsystem of Listeria_grayi_DSM_20601 (opencobra/cobratoolbox), a genome-scale metabolic model of Listeria grayi DSM 20601: 5 reactions and 6 genes.

1. L-arabinitol:NADP oxidoreductase
   NADP+ + L-arabinitol <=> H+ + NADPH + L-arabinose  (cytosol)
   Genes: 525367.9.peg.1542 or 525367.9.peg.768 or 525367.9.peg.875

2. 2-dehydro-3-deoxygluconokinase, EC 2.7.1.178, 2.7.1.45
   ATP + 2-Dehydro-3-deoxy-D-gluconate => H+ + ADP + 2-Dehydro-3-deoxy-D-gluconate 6-phosphate  (cytosol)
   Genes: 525367.9.peg.1304

3. L-ribulose-5-phosphate 3-epimerase
   L-Ribulose 5-phosphate <=> L-Xylulose 5-phosphate  (cytosol)
   Genes: 525367.9.peg.1080

4. UDPglucoseNAD+ oxidoreductase
   H2O + 2 NAD+ + UDPglucose <=> 3 H+ + 2 NADH + UDP-D-glucuronate  (cytosol)
   Genes: 525367.9.peg.157

5. xylose isomerase, EC 5.3.1.5
   aldehydo-D-xylose <=> D-xylulose  (cytosol)

Subsystem: Pentose and glucuronate interconversions